Pathway: Pyrimidine metabolism - Sulfitobacter sp. TCYB15
KEGG pathway suly00240
Organism: Sulfitobacter sp. TCYB15 (Prokaryotes > Bacteria > Alphaproteobacteria > Sulfitobacter)
Projected from a reference pathway through KEGG orthologs, so not all of it need apply to this organism.
Only part of this genome's gene assignments is listed here.
Class: Metabolism > Nucleotide metabolism

[Pyrimidine ribonucleotide biosynthesis, UMP => UDP/UTP,CDP/CTP (module M00052, complete in this genome)]
1. UMP <=> UDP. ATP + UMP <=> ADP + UDP (R00158, EC 2.7.4.22). Catalysed by uridylate kinase: pyrH (ABM428_09085).
2. UDP <=> UTP. ATP + UDP <=> ADP + UTP (R00156, EC 2.7.4.6). Catalysed by nucleoside-diphosphate kinase: ndk (ABM428_09535).
3. UTP => CTP. ATP + UTP + Ammonia <=> ADP + Orthophosphate + CTP (R00571, EC 6.3.4.2). Catalysed by CTP synthase: ABM428_06860. Alternatively: ATP + UTP + L-Glutamine + H2O <=> ADP + Orthophosphate + CTP + L-Glutamate (R00573, EC 6.3.4.2). Catalysed by CTP synthase: ABM428_06860.
4. CTP <=> CDP. ATP + CDP <=> ADP + CTP (R00570, EC 2.7.4.6). Catalysed by nucleoside-diphosphate kinase: ndk.

[Pyrimidine degradation, uracil => beta-alanine, thymine => 3-aminoisobutanoate (module M00046, complete in this genome)]
1. Uracil <=> 5,6-Dihydrouracil. 5,6-Dihydrouracil + NAD+ <=> Uracil + NADH + H+ (R00977, EC 1.3.1.1). Catalysed by dihydropyrimidine dehydrogenase (NAD+) subunit PreA: preA (ABM428_03635).
2. 5,6-Dihydrouracil <=> 3-Ureidopropionate. 5,6-Dihydrouracil + H2O <=> 3-Ureidopropionate (R02269, EC 3.5.2.2). Catalysed by dihydropyrimidinase: hydA (ABM428_03650).
3. 3-Ureidopropionate => beta-Alanine. Reaction R00905.
4. New starting compound: Thymine <=> (R)-5,6-Dihydrothymine. (R)-5,6-Dihydrothymine + NAD+ <=> Thymine + NADH + H+ (R11026, EC 1.3.1.1). Catalysed by dihydropyrimidine dehydrogenase (NAD+) subunit PreA: preA.
5. (R)-5,6-Dihydrothymine <=> (R)-3-Ureidoisobutyrate. (R)-5,6-Dihydrothymine + H2O <=> (R)-3-Ureidoisobutyrate (R03055, EC 3.5.2.2). Catalysed by dihydropyrimidinase: hydA.
6. (R)-3-Ureidoisobutyrate => (R)-3-Amino-2-methylpropanoate. Reaction R04666.

[Pyrimidine deoxyribonucleotide biosynthesis, UDP => dTTP (module M00938, partly present)]
1. UDP => dUDP. Reaction R02018.
2. dUDP <=> dUTP. ATP + dUDP <=> ADP + dUTP (R02331, EC 2.7.4.6). Catalysed by nucleoside-diphosphate kinase: ndk.
3. dUTP => dUMP. dUTP + H2O <=> dUMP + Diphosphate (R02100, EC 3.6.1.23). Catalysed by dUTP diphosphatase: dut (ABM428_03425).
4. dUMP => dTMP. 5,10-Methylenetetrahydrofolate + dUMP + NADPH + H+ <=> Tetrahydrofolate + dTMP + NADP+ (R06613, EC 2.1.1.148). Catalysed by thymidylate synthase (FAD): thyX (ABM428_06695).
5. dTMP => dTDP. ATP + dTMP <=> ADP + dTDP (R02094, EC 2.7.4.9). Catalysed by dTMP kinase: tmk (ABM428_07460).
6. dTDP <=> dTTP. ATP + dTDP <=> ADP + dTTP (R02093, EC 2.7.4.6). Catalysed by nucleoside-diphosphate kinase: ndk.

[Further reactions]
L-Glutamine => Carbamoyl phosphate. 2 ATP + L-Glutamine + HCO3- + H2O <=> 2 ADP + Orthophosphate + L-Glutamate + Carbamoyl phosphate (R00575, EC 6.3.5.5). Catalysed by carbamoyl-phosphate synthase large subunit: carB (ABM428_12690); carbamoyl-phosphate synthase small subunit: carA (ABM428_11395).
N-Carbamoyl-L-aspartate <=> (S)-Dihydroorotate. (S)-Dihydroorotate + H2O <=> N-Carbamoyl-L-aspartate (R01993, EC 3.5.2.3). Catalysed by dihydroorotase: pyrC (ABM428_10650), pyrC (ABM428_13170).
Orotidine 5'-phosphate => UMP. Orotidine 5'-phosphate <=> UMP + CO2 (R00965, EC 4.1.1.23). Catalysed by orotidine-5'-phosphate decarboxylase: pyrF (ABM428_00190).
Uracil => UMP. UMP + Diphosphate <=> Uracil + 5-Phospho-alpha-D-ribose 1-diphosphate (R00966, EC 2.4.2.9). Catalysed by uracil phosphoribosyltransferase: upp (ABM428_12630).
UMP => Uridine. UMP + H2O <=> Uridine + Orthophosphate (R00963, EC 3.1.3.5). Catalysed by 5'/3'-nucleotidase: surE (ABM428_10715).
dUMP => dUDP. ATP + dUMP <=> ADP + dUDP (R02098, EC 2.7.4.9). Catalysed by dTMP kinase: tmk.
dUMP => Deoxyuridine. dUMP + H2O <=> Deoxyuridine + Orthophosphate (R02102, EC 3.1.3.5). Catalysed by 5'/3'-nucleotidase: surE.
Deoxyuridine => dUMP. ATP + Deoxyuridine <=> ADP + dUMP (R02099, EC 2.7.1.21). Catalysed by thymidine kinase: ABM428_12700.
dTMP => Thymidine. dTMP + H2O <=> Thymidine + Orthophosphate (R01569, EC 3.1.3.5). Catalysed by 5'/3'-nucleotidase: surE.
Thymidine => dTMP. ATP + Thymidine <=> ADP + dTMP (R01567, EC 2.7.1.21). Catalysed by thymidine kinase: ABM428_12700.
dTTP => dTMP. dTTP + H2O <=> dTMP + Diphosphate (R11323, EC 3.6.1.9). Catalysed by nucleoside triphosphate diphosphatase: mazG (ABM428_09440).
UTP => UMP. UTP + H2O <=> UMP + Diphosphate (R00662, EC 3.6.1.9). Catalysed by nucleoside triphosphate diphosphatase: mazG.
CTP => CMP. CTP + H2O <=> CMP + Diphosphate (R00515, EC 3.6.1.9). Catalysed by nucleoside triphosphate diphosphatase: mazG.
CMP => Cytidine. CMP + H2O <=> Cytidine + Orthophosphate (R00511, EC 3.1.3.5). Catalysed by 5'/3'-nucleotidase: surE.
dCDP <=> dCTP. ATP + dCDP <=> ADP + dCTP (R02326, EC 2.7.4.6). Catalysed by nucleoside-diphosphate kinase: ndk.
dCMP => Deoxycytidine. dCMP + H2O <=> Deoxycytidine + Orthophosphate (R01664, EC 3.1.3.5). Catalysed by 5'/3'-nucleotidase: surE.
2'-Deoxy-5-hydroxymethylcytidine-5'-diphosphate => 2'-Deoxy-5-hydroxymethylcytidine-5'-triphosphate. 2'-Deoxy-5-hydroxymethylcytidine-5'-diphosphate + ATP <=> 2'-Deoxy-5-hydroxymethylcytidine-5'-triphosphate + ADP (R00139, EC 2.7.4.6). Catalysed by nucleoside-diphosphate kinase: ndk.
3'-UMP => Uridine. 3'-UMP + H2O <=> Uridine + Orthophosphate (R01877, EC 3.1.3.6). Catalysed by 5'/3'-nucleotidase: surE.
3'-CMP => Cytidine. 3'-CMP + H2O <=> Cytidine + Orthophosphate (R02370, EC 3.1.3.6). Catalysed by 5'/3'-nucleotidase: surE.

[Modules complete in this genome]
Pyrimidine degradation, uracil => beta-alanine, thymine => 3-aminoisobutanoate (M00046)
Pyrimidine ribonucleotide biosynthesis, UMP => UDP/UTP,CDP/CTP (M00052)
